reduced_model_S22 (LewisLabUCSD/iCHO3K): VITAMIN B6 METABOLISM
Organism: an organism or community that the file does not name
10 reactions and 5 genes.

1. hypothetical enyme (HYPOE), EC 3.1.3.74
   h2o + pyridoxamine 5'-phosphate -> phosphate + pyridoxamine  (cytosol)
   Genes: Phospho2 or Pdxp

2. pyridoxamine kinase (PYDAMK), EC 2.7.1.35
   atp c10h12n5o13p3 + pyridoxamine -> H+ + adp c10h12n5o10p2 + pyridoxamine 5'-phosphate  (cytosol)
   Genes: Pdxk or LOC100751202

3. pyridoxamine 5'-phosphate oxidase (PYAM5POr)
   h2o + o2 + pyridoxamine 5'-phosphate <-> ammonium + hydrogen peroxide + pyridoxal 5'-phosphate  (cytosol)
   Genes: Pnpo

4. pyridoxine 5'-phosphate oxidase (PDX5PO)
   o2 + pyridoxine 5'-phosphate <-> hydrogen peroxide + pyridoxal 5'-phosphate  (cytosol)
   Genes: Pnpo

5. Pyridoxal 5-phosphate phosphatase (PYDXPP), EC 3.1.3.74
   h2o + pyridoxal 5'-phosphate -> phosphate + pyridoxal  (cytosol)
   Genes: Phospho2 or Pdxp

6. pyridoxal kinase (PYDXK), EC 2.7.1.35
   atp c10h12n5o13p3 + pyridoxal -> H+ + adp c10h12n5o10p2 + pyridoxal 5'-phosphate  (cytosol)
   Genes: Pdxk or LOC100751202

7. 4-Methyl-2-oxopentanoate:lipoamide oxidoreductase(decarboxylating and acceptor-2-methylpropanoylating) (r0388)
   h2o + o2 + pyridoxamine -> ammonium + hydrogen peroxide + pyridoxal  (cytosol)
   Genes: Pnpo

8. Pyridoxine 5-phosphate phosphatase (PDXPP), EC 3.1.3.74
   h2o + pyridoxine 5'-phosphate -> phosphate + pyridoxine  (cytosol)
   Genes: Phospho2 or Pdxp

9. pyridoxine kinase (PYDXNK), EC 2.7.1.35
   atp c10h12n5o13p3 + pyridoxine -> H+ + adp c10h12n5o10p2 + pyridoxine 5'-phosphate  (cytosol)
   Genes: Pdxk or LOC100751202

10. pyridoxine oxidase (r0389)
   o2 + pyridoxine -> hydrogen peroxide + pyridoxal  (cytosol)
   Genes: Pnpo

Genes: Phospho2, Pdxp, Pnpo, Pdxk, LOC100751202